Vitamin B6 metabolism in Lactobacillus rhamnosus ATCC 8530
Subsystem of Path2Models BMID000000142550, a genome-scale metabolic model of Lactobacillus rhamnosus ATCC 8530. It holds 7 reactions and 2 genes.
The model assigns no subsystems; reactions are grouped by the KEGG pathway of their KEGG reaction, so a group may be only a fragment of its pathway. Arrows are two-way because the pipeline did not curate directions.

- H(+) + pyridoxamine 5'-phosphate(1-) + ADP ⇌ ATP + pyridoxaminium(1+) in the intracellular. ATP:pyridoxal 5'-phosphotransferase (EC 2.7.1.35), encoded by LRHK_592.
- H2O + pyridoxamine 5'-phosphate(1-) ⇌ pyridoxaminium(1+) + phosphate in the intracellular. pyridoxamine-5'-phosphate phosphohydrolase (EC 3.1.3.74), encoded by LRHK_592.
- H(+) + pyridoxine 5'-phosphate(2-) + ADP ⇌ ATP + pyridoxine in the intracellular. ATP:pyridoxine 5'-phosphotransferase (EC 2.7.1.-, 2.7.1.35), encoded by LRHK_592.
- H2O + pyridoxine 5'-phosphate(2-) ⇌ pyridoxine + phosphate in the intracellular. pyridoxine-5'-phosphate phosphohydrolase (EC 3.1.3.74), encoded by LRHK_592.
- H2O + 4-(phosphonooxy)-L-threonine ⇌ 4-hydroxy-L-threonine + phosphate in the intracellular. O-Phospho-4-hydroxy-L-threonine phospho-lyase (adding water) (EC 4.2.3.1), encoded by LRHK_2163.
- H(+) + pyridoxal 5'-phosphate + ADP ⇌ ATP + pyridoxal in the intracellular. ATP:pyridoxal 5'-phosphotransferase (EC 2.7.1.35), encoded by LRHK_592.
- pyridoxal + phosphate ⇌ pyridoxal 5'-phosphate + H2O in the intracellular. pyridoxal-5'-phosphate phosphohydrolase (EC 3.1.3.74), encoded by LRHK_592.